A KEGG organism pathway
Organism: Macaca mulatta (rhesus monkey) (Eukaryotes > Animals > Mammals > Primates) (part 15 of 15)
The steps and any description are KEGG's general ones. This genome's genes are matched to them by orthology.

Further reactions:
Phosphatidylinositol-3,4,5-trisphosphate <=> 1-Phosphatidyl-1D-myo-inositol 3,4-bisphosphate. Phosphatidylinositol-3,4,5-trisphosphate + H2O <=> 1-Phosphatidyl-1D-myo-inositol 3,4-bisphosphate + Orthophosphate (R09827, EC 3.1.3.36, 3.1.3.86). Catalysed by inositol polyphosphate 5-phosphatase INPP5B/F: OCRL, INPP5B; phosphatidylinositol-3,4,5-trisphosphate 5-phosphatase 1: INPP5D (717832); phosphatidylinositol-3,4,5-trisphosphate 5-phosphatase 2: INPPL1 (718421); inositol polyphosphate 5-phosphatase INPP5E: INPP5E; synaptojanin: SYNJ2, SYNJ1.
Leukotriene C4 <=> Leukotriene D4. Leukotriene C4 + H2O <=> Leukotriene D4 + L-Glutamate (R09875, EC 3.4.19.14). Catalysed by gamma-glutamyltranspeptidase / glutathione hydrolase / leukotriene-C4 hydrolase: 700936, GGT1, 720345.
2,3-Epoxymenaquinone <=> Menaquinol. 2,3-Epoxymenaquinone + Gla protein + H2O <=> Menaquinol + Gla protein precursor + CO2 + Oxygen (R09991, EC 4.1.1.90). Catalysed by vitamin K-dependent gamma-carboxylase: GGCX.
2,3-Epoxymenaquinone <=> Menaquinone. 2,3-Epoxymenaquinone + Dithiothreitol <=> Menaquinone + Oxidized dithiothreitol + H2O (R09992, EC 1.17.4.4). Catalysed by vitamin-K-epoxide reductase (warfarin-sensitive): 114676888, VKORC1L1, VKORC1.
Linamarin <=> Acetone cyanohydrin. Linamarin + H2O <=> Acetone cyanohydrin + beta-D-Glucose (R10040, EC 3.2.1.21). Catalysed by beta-glucosidase: GBA3.
N-Acetylaspartylglutamylglutamate <=> N-Acetylaspartylglutamate. N-Acetylaspartylglutamylglutamate + H2O <=> N-Acetylaspartylglutamate + L-Glutamate (R10688, EC 3.4.17.21). Catalysed by glutamate carboxypeptidase II (folate hydrolase 1): FOLH1 (707714).
N-Acetylaspartylglutamate <=> N-Acetyl-L-aspartate. ATP + N-Acetyl-L-aspartate + L-Glutamate <=> ADP + Orthophosphate + N-Acetylaspartylglutamate (R10678, EC 6.3.2.41, 6.3.2.42). Catalysed by beta-citrylglutamate/N-acetylaspartylglutamate synthase: RIMKLB; N-acetylaspartylglutamate/N-acetylaspartylglutamylglutamate synthase: RIMKLA (699767).
N-Acetylaspartylglutamate <=> N-Acetyl-L-aspartate. N-Acetylaspartylglutamate + H2O <=> N-Acetyl-L-aspartate + L-Glutamate (R10687, EC 3.4.17.21). Catalysed by glutamate carboxypeptidase II (folate hydrolase 1): FOLH1.
N-Acetylaspartylglutamylglutamate <=> N-Acetylaspartylglutamate. ATP + N-Acetylaspartylglutamate + L-Glutamate <=> ADP + Orthophosphate + N-Acetylaspartylglutamylglutamate (R10693, EC 6.3.2.42). Catalysed by N-acetylaspartylglutamate/N-acetylaspartylglutamylglutamate synthase: RIMKLA.
Very-long-chain (3R)-3-hydroxyacyl-CoA <=> Very-long-chain 3-oxoacyl-CoA. Very-long-chain (3R)-3-hydroxyacyl-CoA + NADP+ <=> Very-long-chain 3-oxoacyl-CoA + NADPH + H+ (R10826, EC 1.1.1.330). Catalysed by 17beta-estradiol 17-dehydrogenase / very-long-chain 3-oxoacyl-CoA reductase: HSD17B12.
Very-long-chain (3R)-3-hydroxyacyl-CoA <=> Very-long-chain trans-2,3-dehydroacyl-CoA. Very-long-chain (3R)-3-hydroxyacyl-CoA <=> Very-long-chain trans-2,3-dehydroacyl-CoA + H2O (R10827, EC 4.2.1.134). Catalysed by very-long-chain (3R)-3-hydroxyacyl-CoA dehydratase: HACD1 (700635), HACD3 (709590), HACD4 (711051), HACD2 (715374).
1-Phosphatidyl-1D-myo-inositol 3,5-bisphosphate <=> 1-Phosphatidyl-1D-myo-inositol 5-phosphate. 1-Phosphatidyl-1D-myo-inositol 3,5-bisphosphate + H2O <=> 1-Phosphatidyl-1D-myo-inositol 5-phosphate + Orthophosphate (R10928, EC 3.1.3.95). Catalysed by myotubularin: MTM1; myotubularin-related protein 1/2: MTMR2 (699703), MTMR1 (708892); myotubularin-related protein 3/4: MTMR4 (714621), MTMR3 (715214); myotubularin-related protein 6/7/8: MTMR8 (708037), MTMR6 (709118), MTMR7 (710278); myotubularin-related protein 14: MTMR14 (703936).
1-Phosphatidyl-1D-myo-inositol 5-phosphate <=> 1-Phosphatidyl-D-myo-inositol 4,5-bisphosphate. ATP + 1-Phosphatidyl-1D-myo-inositol 5-phosphate <=> ADP + 1-Phosphatidyl-D-myo-inositol 4,5-bisphosphate (R05803, EC 2.7.1.149). Catalysed by 1-phosphatidylinositol-5-phosphate 4-kinase: PIP4K2B (695366), PIP4K2A (710724), PIP4K2C (715120).
(S)-2-Aminobutanoate <=> 2-Oxobutanoate. (S)-2-Aminobutanoate + 2-Oxoglutarate <=> 2-Oxobutanoate + L-Glutamate (R10991, EC 2.6.1.42). Catalysed by branched-chain amino acid aminotransferase: BCAT1, BCAT2.
(S)-2-Aminobutanoate <=> 2-Oxobutanoate. L-Alanine + 2-Oxobutanoate <=> Pyruvate + (S)-2-Aminobutanoate (R10992, EC 2.6.1.44). Catalysed by alanine-glyoxylate transaminase / (R)-3-amino-2-methylpropionate-pyruvate transaminase: AGXT2.
(S)-2-Aminobutanoate <=> gamma-L-Glutamyl-L-2-aminobutyrate. ATP + L-Glutamate + (S)-2-Aminobutanoate <=> ADP + Orthophosphate + gamma-L-Glutamyl-L-2-aminobutyrate (R10993, EC 6.3.2.2). Catalysed by glutamate---cysteine ligase catalytic subunit: GCLC; glutamate---cysteine ligase regulatory subunit: GCLM.
gamma-L-Glutamyl-L-2-aminobutyrate <=> Ophthalmate. ATP + gamma-L-Glutamyl-L-2-aminobutyrate + Glycine <=> ADP + Orthophosphate + Ophthalmate (R10994, EC 6.3.2.3). Catalysed by glutathione synthase: GSS.
Isomaltose <=> D-Glucose. Isomaltose + H2O <=> alpha-D-Glucose + D-Glucose (R01718, EC 3.2.1.10). Catalysed by sucrase-isomaltase: SI.
1-Phosphatidyl-1D-myo-inositol 3,5-bisphosphate <=> 1-Phosphatidyl-1D-myo-inositol 3-phosphate. 1-Phosphatidyl-1D-myo-inositol 3,5-bisphosphate + H2O <=> 1-Phosphatidyl-1D-myo-inositol 3-phosphate + Orthophosphate (R12124, EC 3.1.3.-). Catalysed by phosphatidylinositol 3,5-bisphosphate 5-phosphatase: FIG4 (699914).
Polyprenol <=> Dolichol. Dolichol + NADP+ <=> Polyprenol + NADPH + H+ (R12299, EC 1.3.1.94). Catalysed by 3-oxo-5-alpha-steroid 4-dehydrogenase 3 / polyprenol reductase: SRD5A3.
Dolichol <=> Dolichyl phosphate. CTP + Dolichol <=> CDP + Dolichyl phosphate (R01018, EC 2.7.1.108). Catalysed by dolichol kinase: DOLK (717045).
Dolichol <=> Dolichal. Dolichol + NADP+ <=> Dolichal + NADPH + H+ (R13403, EC 1.1.1.441). Catalysed by polyprenol dehydrogenase [NAD(P)H]: DHRSX (106996625).
Dolichal <=> ditrans,polycis-Polyprenal. Dolichal + NADP+ <=> ditrans,polycis-Polyprenal + NADPH + H+ (R13444, EC 1.3.1.94). Catalysed by 3-oxo-5-alpha-steroid 4-dehydrogenase 3 / polyprenol reductase: SRD5A3.
C22972 <=> C22966 + Hexadecanoic acid. C22972 + H2O <=> C22966 + Hexadecanoic acid (R12687, EC 3.-.-.-). Catalysed by GPI inositol-deacylase: PGAP1.
C22966 <=> C22967. C22966 + H2O <=> C22967 + Unsaturated fatty acid (R13395, EC 3.1.1.-). Catalysed by post-GPI attachment to proteins factor 3: PGAP3.
Daidzin <=> Daidzein. Daidzin + H2O <=> Daidzein + beta-D-Glucose (R13051, EC 3.2.1.21). Catalysed by beta-glucosidase: GBA3.
Sialyl-3-paragloboside <=> IV4GalNAcb-SPG ganglioside. Sialyl-3-paragloboside + UDP-N-acetyl-D-galactosamine <=> IV4GalNAcb-SPG ganglioside + UDP (R13169, EC 2.4.1.165). Catalysed by beta-1,4-N-acetylgalactosaminyltransferase 2: B4GALNT2 (700278).
Globo-H <=> Globo-A. Globo-H + UDP-N-acetyl-D-galactosamine <=> Globo-A + UDP (R13171, EC 2.4.1.40). Catalysed by histo-blood group ABO system transferase: ABO.
Globo-H <=> Globo-B. Globo-H + UDP-D-galactose <=> Globo-B + UDP (R13172, EC 2.4.1.37). Catalysed by histo-blood group ABO system transferase: ABO.
Type II A antigen <=> III3,IV2Fuca,IV3GalNAca-nLc4-Cer. Type II A antigen + GDP-L-fucose <=> III3,IV2Fuca,IV3GalNAca-nLc4-Cer + GDP (R13173, EC 2.4.1.65). Catalysed by galactoside 3(4)-fucosyltransferase 3: 697452, 697582.
5alpha-Pregnane-3,20-dione <=> 5alpha-Pregnan-17alpha-ol-3,20-dione. 5alpha-Pregnane-3,20-dione + [Reduced NADPH---hemoprotein reductase] + Oxygen <=> 5alpha-Pregnan-17alpha-ol-3,20-dione + [Oxidized NADPH---hemoprotein reductase] + H2O (R13212, EC 1.14.14.19). Catalysed by steroid 17alpha-monooxygenase / 17alpha-hydroxyprogesterone deacetylase: CYP17A1.
(GlcN)1 (Man)3 (EtN)2 (P)2 (protein)1 (Ino-P)1 <=> (GalNAc)1 (GlcN)1 (Man)3 (EtN)2 (P)2 (protein)1 (Ino-P)1. UDP-N-acetyl-D-galactosamine + G13046 <=> UDP + G13350 (R13390). Catalysed by post-GPI attachment to proteins factor 4: PGAP4 (713682).
(GalNAc)1 (GlcN)1 (Man)3 (EtN)2 (P)2 (protein)1 (Ino-P)1 <=> (Gal)1 (GalNAc)1 (GlcN)1 (Man)3 (EtN)2 (P)2 (protein)1 (Ino-P)1. UDP-D-galactose + G13350 <=> UDP + G13351 (R13391, EC 2.4.1.62). Catalysed by ganglioside galactosyltransferase: B3GALT4.
Polyprenol <=> ditrans,polycis-Polyprenal. Polyprenol + NAD+ <=> ditrans,polycis-Polyprenal + NADH + H+ (R13402, EC 1.1.1.441). Catalysed by polyprenol dehydrogenase [NAD(P)H]: DHRSX.
21-Deoxycortisol <=> 11beta-Hydroxyandrost-4-ene-3,17-dione. 21-Deoxycortisol + [Reduced NADPH---hemoprotein reductase] + Oxygen <=> 11beta-Hydroxyandrost-4-ene-3,17-dione + Acetate + [Oxidized NADPH---hemoprotein reductase] + H2O (R13460, EC 1.14.14.32). Catalysed by steroid 17alpha-monooxygenase / 17alpha-hydroxyprogesterone deacetylase: CYP17A1.
Acyl-[acyl-carrier protein] + Malonyl-[acyl-carrier protein] <=> 3-Oxoacyl-[acyl-carrier protein] + CO2 + Acyl-carrier protein (R02768, EC 2.3.1.179). Catalysed by 3-oxoacyl-[acyl-carrier-protein] synthase II: OXSM.

Other genes on the map:
UQCRFS1 (700087): cytochrome b-c1 complex subunit Rieske, mitochondrial [K00411; EC 7.1.1.8]
705178: cytochrome b-c1 complex subunit Rieske, mitochondrial [K00411; EC 7.1.1.8]
CYTB (2846625): cytochrome b [K00412]
CYC1 (700518): cytochrome c1, heme protein, mitochondrial [K00413]
UQCRC1 (677864): cytochrome b-c1 complex subunit 1, mitochondrial [K00414]
UQCRC2 (697967): cytochrome b-c1 complex subunit 2, mitochondrial [K00415]
UQCRH (707968): cytochrome b-c1 complex subunit 6, mitochondrial [K00416]
UQCRB (701223): ubiquinol-cytochrome c reductase subunit 7 [K00417]
UQCRQ (708950): ubiquinol-cytochrome c reductase, complex III subunit VII, 9.5kDa [K00418]
UQCR10 (720636): ubiquinol-cytochrome c reductase subunit 9 [K00419]
UQCR11 (708396): ubiquinol-cytochrome c reductase, 6.4kDa subunit [K00420]
SCD5 (694079): stearoyl-CoA desaturase 5 [K00507; EC 1.14.19.1]
SCD (710155): acyl-CoA desaturase isoform X1 [K00507; EC 1.14.19.1]
B3GAT1 (695293): galactosylgalactosylxylosylprotein 3-beta-glucuronosyltransferase 1 isoform X2 [K00735; EC 2.4.1.135]
ST6GAL2 (713552): beta-galactoside alpha-2,6-sialyltransferase 2 [K00779; EC 2.4.3.1]
ATP4A (100426215): potassium-transporting ATPase alpha chain 1 isoform X1 [K01542; EC 7.2.2.19]
ATP4B (698222): potassium-transporting ATPase subunit beta [K01543; EC 7.2.2.19]
ATP12A (721488): potassium-transporting ATPase alpha chain 2 [K01544; EC 7.2.2.19]
GLCE (694999): D-glucuronyl C5-epimerase [K01793; EC 5.1.3.17]
ATP8 (2846623): ATP synthase F0 subunit 8 [K02125]
ATP6 (2846629): ATP synthase F0 subunit 6 [K02126]
ATP5PB (704072): ATP synthase F(0) complex subunit B1, mitochondrial [K02127]
694260: F-type H+-transporting ATPase subunit c [K02128]
696144: F-type H+-transporting ATPase subunit c [K02128]
ATP5MC1 (697950): ATP synthase F(0) complex subunit C1, mitochondrial [K02128]
700815: F-type H+-transporting ATPase subunit c [K02128]
ATP5MC3 (702893): ATP synthase F(0) complex subunit C3, mitochondrial [K02128]
ATP5MC2 (703751): ATP synthase F(0) complex subunit C2, mitochondrial isoform X1 [K02128]
706691: F-type H+-transporting ATPase subunit c [K02128]
707476: F-type H+-transporting ATPase subunit c [K02128]
711417: F-type H+-transporting ATPase subunit c [K02128]
ATP5ME (698144): ATP synthase subunit e, mitochondrial [K02129]
ATP5MF (106997570): ATP synthase subunit f, mitochondrial [K02130]
696890: F-type H+-transporting ATPase subunit f [K02130]
707114: F-type H+-transporting ATPase subunit f [K02130]
ATP5PF (708411): ATP synthase-coupling factor 6, mitochondrial [K02131]
ATP5F1A (701389): ATP synthase subunit alpha, mitochondrial [K02132]
ATP5F1B (713284): ATP synthase subunit beta, mitochondrial [K02133; EC 7.1.2.2]
ATP5F1D (705944): ATP synthase subunit delta, mitochondrial [K02134]
ATP5F1E (574260): ATP synthase subunit epsilon, mitochondrial [K02135]
ATP5F1C (713768): ATP synthase subunit gamma, mitochondrial isoform X1 [K02136]
ATP5PO (698480): ATP synthase subunit O, mitochondrial [K02137]
699117: F-type H+-transporting ATPase subunit d [K02138]
ATP5PD (700338): ATP synthase subunit d, mitochondrial [K02138]
ATP5MG (699950): ATP synthase subunit g, mitochondrial [K02140]
ATP6V1H (693323): V-type proton ATPase subunit H isoform X1 [K02144]
ATP6V1A (709958): V-type proton ATPase catalytic subunit A [K02145; EC 7.1.2.2]
ATP6V0D2 (693838): V-type proton ATPase subunit d 2 [K02146]
ATP6V0D1 (698345): V-type proton ATPase subunit d 1 isoform X1 [K02146]
ATP6V1B1 (703646): V-type proton ATPase subunit B, kidney isoform isoform X1 [K02147]
ATP6V1B2 (705605): LOW QUALITY PROTEIN: V-type proton ATPase subunit B, brain isoform [K02147]
ATP6V1C1 (693840): V-type proton ATPase subunit C 1 [K02148]
ATP6V1C2 (706673): V-type proton ATPase subunit C 2 isoform X3 [K02148]
ATP6V1D (710240): V-type proton ATPase subunit D [K02149]
ATP6V1E1 (709739): V-type proton ATPase subunit E 1 isoform X1 [K02150]
ATP6V1E2 (714746): V-type proton ATPase subunit E 2 [K02150]
ATP6V1F (702112): V-type proton ATPase subunit F [K02151]
ATP6V1G1 (703655): V-type proton ATPase subunit G 1 [K02152]
ATP6V1G3 (710372): V-type proton ATPase subunit G 3 [K02152]
ATP6V1G2 (715331): V-type proton ATPase subunit G 2 [K02152]
ATP6V0E1 (703342): V-type proton ATPase subunit e 1 [K02153]
712644: V-type H+-transporting ATPase subunit e [K02153]
ATP6V0A1 (677865): V-type proton ATPase 116 kDa subunit a isoform X4 [K02154]
ATP6V0A2 (710162): V-type proton ATPase 116 kDa subunit a [K02154]
TCIRG1 (710650): V-type proton ATPase 116 kDa subunit a isoform X1 [K02154]
ATP6V0A4 (715492): V-type proton ATPase 116 kDa subunit a [K02154]
ATP6V0C (100425716): V-type proton ATPase 16 kDa proteolipid subunit [K02155]
114677611: V-type H+-transporting ATPase 16kDa proteolipid subunit [K02155]
COX1 (2846624): cytochrome c oxidase subunit I [K02256; EC 7.1.1.9]
COX11 (641445): COX11 homolog, cytochrome c oxidase assembly protein [K02258]
COX17 (712917): COX17 cytochrome c oxidase assembly homolog [K02260]
COX2 (2846628): cytochrome c oxidase subunit II [K02261]
COX3 (2846633): cytochrome c oxidase subunit III [K02262]
COX4I1 (693811): cytochrome c oxidase subunit 4 isoform 1, mitochondrial [K02263]
COX4I2 (713095): cytochrome c oxidase subunit 4 isoform 2, mitochondrial [K02263]
COX5A (692061): cytochrome c oxidase subunit 5A, mitochondrial precursor [K02264]
697409: cytochrome c oxidase subunit 5a [K02264]
701661: cytochrome c oxidase subunit 5b [K02265]
COX5B (707227): cytochrome c oxidase subunit 5b [K02265]
710274: cytochrome c oxidase subunit 5b [K02265]
COX6A1 (696956): cytochrome c oxidase subunit 6a [K02266]
COX6A2 (713995): cytochrome c oxidase subunit 6A2, mitochondrial [K02266]
COX6B2 (100425382): cytochrome c oxidase subunit 6B2 [K02267]
COX6B1 (692062): cytochrome c oxidase subunit 6B1 [K02267]
100424587: cytochrome c oxidase subunit 6c [K02268]
COX6C (100428417): cytochrome c oxidase subunit 6C [K02268]
106994954: cytochrome c oxidase subunit 6c [K02268]
703685: cytochrome c oxidase subunit 6c [K02268]
106992283: cytochrome c oxidase subunit 7a [K02270]
114674848: cytochrome c oxidase subunit 7a [K02270]
COX7A1 (692060): cytochrome c oxidase subunit 7AH [K02270]
COX7A2L (712764): cytochrome c oxidase subunit 7A-related protein, mitochondrial [K02270]
COX7A2 (717879): cytochrome c oxidase subunit 7a [K02270]
COX7B2 (100428437): cytochrome c oxidase subunit 7B2, mitochondrial [K02271]
COX7B (706099): cytochrome c oxidase subunit 7B, mitochondrial [K02271]
100423866: cytochrome c oxidase subunit 7c [K02272]
COX7C (100429280): cytochrome c oxidase subunit 7C, mitochondrial [K02272]
COX7C (106998836): cytochrome c oxidase subunit 7c [K02272]
114671073: cytochrome c oxidase subunit 7c [K02272]
114673956: cytochrome c oxidase subunit 7c [K02272]
114677410: cytochrome c oxidase subunit 7c [K02272]
114678228: cytochrome c oxidase subunit 7c [K02272]
114678786: cytochrome c oxidase subunit 7c [K02272]
114679364: cytochrome c oxidase subunit 7c [K02272]
114679428: cytochrome c oxidase subunit 7c [K02272]
114680400: cytochrome c oxidase subunit 7c [K02272]
106993150: cytochrome c oxidase subunit 8 [K02273]
COX8C (106996000): cytochrome c oxidase subunit 8 [K02273]
COX8A (718007): cytochrome c oxidase subunit 8A, mitochondrial [K02273]
FUOM (719873): fucose mutarotase isoform X1 [K02431; EC 5.1.3.29]
GNPDA1 (703036): glucosamine-6-phosphate isomerase 1 [K02564; EC 3.5.99.6]
GNPDA2 (710175): glucosamine-6-phosphate isomerase 2 [K02564; EC 3.5.99.6]
NDST1 (712425): bifunctional heparan sulfate N-deacetylase/N-sulfotransferase 1 [K02576; EC 3.5.1.-, 2.8.2.8]
NDST2 (714578): bifunctional heparan sulfate N-deacetylase/N-sulfotransferase 2 isoform X2 [K02577; EC 3.5.1.-, 2.8.2.8]
NDST3 (704244): bifunctional heparan sulfate N-deacetylase/N-sulfotransferase 3 [K02578; EC 3.5.1.-, 2.8.2.8]
NDST4 (703224): bifunctional heparan sulfate N-deacetylase/N-sulfotransferase 4 [K02579; EC 3.5.1.-, 2.8.2.8]
SLC33A1 (721420): acetyl-coenzyme A transporter 1 isoform X1 [K03372; EC 2.3.1.-]
ATP6V0B (702243): V-type proton ATPase 21 kDa proteolipid subunit [K03661]
ATP6AP1 (106995374): V-type proton ATPase subunit S1 [K03662]
ST3GAL6 (699096): type 2 lactosamine alpha-2,3-sialyltransferase isoform X1 [K03792; EC 2.4.3.6]
NDUFS4 (704137): NADH dehydrogenase [ubiquinone] iron-sulfur protein 4, mitochondrial isoform X2 [K03937]
NDUFS5 (114669847): NADH dehydrogenase (ubiquinone) Fe-S protein 5 [K03938]
693506: NADH dehydrogenase (ubiquinone) Fe-S protein 5 [K03938]
NDUFS5 (718553): NADH dehydrogenase [ubiquinone] iron-sulfur protein 5 [K03938]
NDUFS6 (709426): NADH dehydrogenase [ubiquinone] iron-sulfur protein 6, mitochondrial [K03939]
NDUFV3 (722400): NADH dehydrogenase [ubiquinone] flavoprotein 3, mitochondrial isoform X1 [K03944]
NDUFA1 (694635): NADH dehydrogenase [ubiquinone] 1 alpha subcomplex subunit 1 [K03945]
NDUFA2 (697736): NADH dehydrogenase [ubiquinone] 1 alpha subcomplex subunit 2 [K03946]
NDUFA3 (106994854): NADH dehydrogenase [ubiquinone] 1 alpha subcomplex subunit 3 isoform X1 [K03947]
705004: NADH dehydrogenase (ubiquinone) 1 alpha subcomplex subunit 3 [K03947]
114669899: NADH dehydrogenase (ubiquinone) 1 alpha subcomplex subunit 4 [K03948]
114671531: NADH dehydrogenase (ubiquinone) 1 alpha subcomplex subunit 4 [K03948]
COXFA4 (641333): cytochrome c oxidase subunit NDUFA4 [K03948]
COXFA4L2 (714483): NADH dehydrogenase [ubiquinone] 1 alpha subcomplex subunit 4-like 2 [K03948]
NDUFA5 (100430178): NADH dehydrogenase [ubiquinone] 1 alpha subcomplex subunit 5 [K03949]
694520: NADH dehydrogenase (ubiquinone) 1 alpha subcomplex subunit 5 [K03949]
695066: NADH dehydrogenase (ubiquinone) 1 alpha subcomplex subunit 5 [K03949]
NDUFA6 (709640): NADH dehydrogenase [ubiquinone] 1 alpha subcomplex subunit 6 [K03950]
NDUFA7 (711212): NADH dehydrogenase [ubiquinone] 1 alpha subcomplex subunit 7 isoform X1 [K03951]
NDUFA8 (698706): NADH dehydrogenase [ubiquinone] 1 alpha subcomplex subunit 8 [K03952]
NDUFA9 (721906): NADH dehydrogenase [ubiquinone] 1 alpha subcomplex subunit 9, mitochondrial isoform X1 [K03953]
NDUFA10 (697681): NADH dehydrogenase [ubiquinone] 1 alpha subcomplex subunit 10, mitochondrial isoform X2 [K03954]
NDUFAB1 (700718): acyl carrier protein, mitochondrial [K03955]
NDUFA11 (697843): NADH dehydrogenase [ubiquinone] 1 alpha subcomplex subunit 11 [K03956]
NDUFB1 (697745): LOW QUALITY PROTEIN: NADH dehydrogenase [ubiquinone] 1 beta subcomplex subunit 1 [K03957]
NDUFB2 (693431): NADH dehydrogenase [ubiquinone] 1 beta subcomplex subunit 2, mitochondrial isoform X1 [K03958]
114675522: NADH dehydrogenase (ubiquinone) 1 beta subcomplex subunit 3 [K03959]
694795: NADH dehydrogenase (ubiquinone) 1 beta subcomplex subunit 3 [K03959]
NDUFB3 (700944): LOW QUALITY PROTEIN: NADH dehydrogenase [ubiquinone] 1 beta subcomplex subunit 3 [K03959]
NDUFB4 (713428): NADH dehydrogenase [ubiquinone] 1 beta subcomplex subunit 4 [K03960]
NDUFB5 (708821): NADH dehydrogenase [ubiquinone] 1 beta subcomplex subunit 5, mitochondrial [K03961]
NDUFB6 (704867): NADH dehydrogenase [ubiquinone] 1 beta subcomplex subunit 6 [K03962]
NDUFB7 (717849): NADH dehydrogenase [ubiquinone] 1 beta subcomplex subunit 7 [K03963]
NDUFB8 (710521): NADH dehydrogenase [ubiquinone] 1 beta subcomplex subunit 8, mitochondrial [K03964]
NDUFB9 (711387): NADH dehydrogenase [ubiquinone] 1 beta subcomplex subunit 9 [K03965]
NDUFB10 (693482): NADH dehydrogenase [ubiquinone] 1 beta subcomplex subunit 10 [K03966]
NDUFC1 (697242): NADH dehydrogenase [ubiquinone] 1 subunit C1, mitochondrial [K03967]
NDUFC2 (100426173): NADH dehydrogenase [ubiquinone] 1 subunit C2 [K03968]
GPAA1 (699887): glycosylphosphatidylinositol anchor attachment 1 protein [K05289]
PIGK (706143): GPI-anchor transamidase precursor [K05290]
PIGS (709115): GPI transamidase component PIG-S isoform X1 [K05291]
PIGT (710556): GPI transamidase component PIG-T isoform X1 [K05292]
PIGU (707317): phosphatidylinositol glycan anchor biosynthesis class U protein isoform X1 [K05293]
CYCS (100425223): cytochrome c [K08738]
106995399: cytochrome c [K08738]
698225: cytochrome c [K08738]
699951: cytochrome c [K08738]
701246: cytochrome c [K08738]
702488: cytochrome c [K08738]
705449: cytochrome c [K08738]
711309: cytochrome c [K08738]
712148: cytochrome c [K08738]
716056: cytochrome c [K08738]
B4GALNT3 (706259): beta-1,4-N-acetylgalactosaminyltransferase 3 isoform X2 [K09656; EC 2.4.1.244]
B4GALNT4 (114669831): N-acetyl-beta-glucosaminyl-glycoprotein 4-beta-N-acetylgalactosaminyltransferase 1 isoform X1 [K09657; EC 2.4.1.244]
720768: LOW QUALITY PROTEIN: N-acetyl-beta-glucosaminyl-glycoprotein 4-beta-N-acetylgalactosaminyltransferase 1 [K09657; EC 2.4.1.244]
CHST8 (106992411): carbohydrate sulfotransferase 8 [K09672; EC 2.8.2.-]
CHST9 (703877): carbohydrate sulfotransferase 9 [K09673; EC 2.8.2.-]
CHST10 (709939): carbohydrate 3-sulfotransferase 10 [K09674; EC 2.8.2.-]
B3GAT2 (717157): galactosylgalactosylxylosylprotein 3-beta-glucuronosyltransferase 2 isoform X2 [K10157; EC 2.4.1.135]
FADS1 (722343): acyl-CoA (8-3)-desaturase [K10224; EC 1.14.19.44]
107000976: NADH dehydrogenase (ubiquinone) 1 beta subcomplex subunit 11 [K11351]
NDUFB11 (705984): NADH dehydrogenase [ubiquinone] 1 beta subcomplex subunit 11, mitochondrial [K11351]
NDUFA12 (711970): NADH dehydrogenase [ubiquinone] 1 alpha subcomplex subunit 12 [K11352]
NDUFA13 (716666): NADH dehydrogenase [ubiquinone] 1 alpha subcomplex subunit 13 [K11353]
PDHX (717932): dihydrolipoamide dehydrogenase-binding protein of pyruvate dehydrogenase complex [K13997]
PFKFB1 (701969): 6-phosphofructo-2-kinase/fructose-2, 6-bisphosphatase 1 isoform X1 [K19028; EC 2.7.1.105, 3.1.3.46]
PFKFB2 (693509): 6-phosphofructo-2-kinase/fructose-2, 6-bisphosphatase 2 [K19029; EC 2.7.1.105, 3.1.3.46]
PFKFB4 (709854): 6-phosphofructo-2-kinase/fructose-2, 6-bisphosphatase 4 isoform X1 [K19030; EC 2.7.1.105, 3.1.3.46]
114669848: oxaloacetate tautomerase [K29029; EC 5.3.2.2]
704637: oxaloacetate tautomerase [K29029; EC 5.3.2.2]
706967: oxaloacetate tautomerase [K29029; EC 5.3.2.2]

The pathway described above: Metabolic pathways - Macaca mulatta (rhesus monkey)
KEGG pathway mcc01100

Modules complete in this genome:
Steroid hormone biosynthesis, cholesterol => pregnenolone => progesterone (M00107)
C21-Steroid hormone biosynthesis, progesterone => corticosterone/aldosterone (M00108)
C21-Steroid hormone biosynthesis, progesterone => cortisol/cortisone (M00109)
C19/C18-Steroid hormone biosynthesis, pregnenolone => androstenedione => estrone (M00110)
Serine biosynthesis, glycerate-3P => serine (M00020)
GABA (gamma-Aminobutyrate) shunt (M00027)
Thyroid hormone biosynthesis, tyrosine => triiodothyronine/thyroxine (M00043)
C10-C20 isoprenoid biosynthesis, non-plant eukaryotes (M00367)
Urea cycle (M00029)
Methionine degradation (M00035)
Ubiquinone biosynthesis, eukaryotes, 4-hydroxybenzoate + polyprenyl-PP => ubiquinone (M00128)
Pyrimidine degradation, uracil => beta-alanine, thymine => 3-aminoisobutanoate (M00046)
De novo purine biosynthesis, PRPP + glutamine => IMP (M00048)
Adenine ribonucleotide biosynthesis, IMP => ADP,ATP (M00049)
Guanine ribonucleotide biosynthesis, IMP => GDP,GTP (M00050)
Pyrimidine ribonucleotide biosynthesis, UMP => UDP/UTP,CDP/CTP (M00052)
Inositol phosphate metabolism, PI=> PIP2 => Ins(1,4,5)P3 => Ins(1,3,4,5)P4 (M00130)
Inositol phosphate metabolism, Ins(1,3,4,5)P4 => Ins(1,3,4)P3 => myo-inositol (M00131)
Inositol phosphate metabolism, Ins(1,3,4)P3 => phytate (M00132)
Polyamine biosynthesis, arginine => ornithine => putrescine (M00134)
Lysine degradation, lysine => saccharopine => acetoacetyl-CoA (M00032)
Deoxyribonucleotide biosynthesis, ADP/GDP/CDP/UDP => dATP/dGTP/dCTP/dUTP (M00053)
Methionine salvage pathway (M00034)
Leucine degradation, leucine => acetoacetate + acetyl-CoA (M00036)
beta-Oxidation, acyl-CoA synthesis (M00086)
GABA biosynthesis, eukaryotes, putrescine => GABA (M00135)
GPI-anchor biosynthesis, core oligosaccharide (M00065)
Lactosylceramide biosynthesis (M00066)
C1-unit interconversion, eukaryotes (M00141)
NADH:ubiquinone oxidoreductase, mitochondria (M00142)
N-glycan precursor biosynthesis (M00055)
O-glycan biosynthesis, mucin type core (M00056)
Glycosaminoglycan biosynthesis, linkage tetrasaccharide (M00057)
Glycosaminoglycan biosynthesis, chondroitin sulfate backbone (M00058)
Glycosaminoglycan biosynthesis, heparan sulfate backbone (M00059)
Cysteine biosynthesis, homocysteine + serine => cysteine (M00338)
Melatonin biosynthesis, animals, tryptophan => serotonin => melatonin (M00037)
Tryptophan metabolism, tryptophan => kynurenine => 2-aminomuconate (M00038)
Catecholamine biosynthesis, tyrosine => dopamine => noradrenaline => adrenaline (M00042)
Tyrosine degradation, tyrosine => homogentisate (M00044)
Histidine degradation, histidine => N-formiminoglutamate => glutamate (M00045)
Creatine pathway (M00047)
NADH dehydrogenase (ubiquinone) Fe-S protein/flavoprotein complex, mitochondria (M00143)
NADH dehydrogenase (ubiquinone) 1 alpha subcomplex (M00146)
NADH dehydrogenase (ubiquinone) 1 beta subcomplex (M00147)
Succinate dehydrogenase (ubiquinone) (M00148)
Citrate cycle, first carbon oxidation, oxaloacetate => 2-oxoglutarate (M00010)
Citrate cycle, second carbon oxidation, 2-oxoglutarate => oxaloacetate (M00011)
Glycolysis, core module involving three-carbon compounds (M00002)
Gluconeogenesis, oxaloacetate => fructose-6P (M00003)
Pentose phosphate pathway (Pentose phosphate cycle) (M00004)
PRPP biosynthesis, ribose-5P => PRPP (M00005)
Pentose phosphate pathway, oxidative phase, glucose-6P => ribulose-5P (M00006)
Glycolysis (Embden-Meyerhof pathway), glucose => pyruvate (M00001)
Glutathione biosynthesis, glutamate => glutathione (M00118)
Fatty acid elongation in endoplasmic reticulum (M00415)
Pentose phosphate pathway, non-oxidative phase, fructose-6P => ribose-5P (M00007)
Citrate cycle (TCA cycle, Krebs cycle) (M00009)
Cholecalciferol biosynthesis (M00103)
Bile acid biosynthesis, cholesterol => cholate/chenodeoxycholate (M00104)
Conjugated bile acid biosynthesis, cholate => taurocholate/glycocholate (M00106)
Glucuronate pathway (uronate pathway) (M00014)
Proline biosynthesis, glutamate => proline (M00015)
Coenzyme A biosynthesis, pantothenate => CoA (M00120)
C5 isoprenoid biosynthesis, mevalonate pathway (M00095)
Acylglycerol degradation (M00098)
Sphingosine biosynthesis (M00099)
Sphingosine degradation (M00100)
Cholesterol biosynthesis, FPP => cholesterol (M00101)
Propanoyl-CoA metabolism, propanoyl-CoA => succinyl-CoA (M00741)
Cytochrome bc1 complex respiratory unit (M00151)
Cytochrome bc1 complex (M00152)
Cytochrome c oxidase (M00154)
UDP-Glc biosynthesis, Glc => UDP-Glc (M00549)
Betaine biosynthesis, choline => betaine (M00555)
Glycine cleavage system (M00621)
Galactose degradation, Leloir pathway, galactose => alpha-D-glucose-1P (M00632)
UDP-Gal biosynthesis, Gal => UDP-Gal (M00554)
Sulfoglycolipids biosynthesis, ceramide/1-alkyl-2-acylglycerol => sulfatide/seminolipid (M00067)
Glycosphingolipid biosynthesis, globo-series, LacCer => Gb4Cer (M00068)
Glycosphingolipid biosynthesis, ganglio series, LacCer => GT3 (M00069)
Glycosphingolipid biosynthesis, lacto-series, LacCer => Lc4Cer (M00070)
Glycosphingolipid biosynthesis, neolacto-series, LacCer => nLc4Cer (M00071)
N-glycosylation by oligosaccharyltransferase (M00072)
N-glycan precursor trimming (M00073)
N-glycan biosynthesis, complex type (M00075)
Dermatan sulfate degradation (M00076)
Chondroitin sulfate degradation (M00077)
F-type ATPase, eukaryotes (M00158)
V-type ATPase, eukaryotes (M00160)
Heparan sulfate degradation (M00078)
Keratan sulfate degradation (M00079)
Fatty acid biosynthesis, initiation (M00082)
Fatty acid biosynthesis, elongation (M00083)
Pyruvate oxidation, pyruvate => acetyl-CoA (M00307)
Fatty acid elongation in mitochondria (M00085)
beta-Oxidation (M00087)
Triacylglycerol biosynthesis (M00089)
Phosphatidylcholine (PC) biosynthesis, choline => PC (M00090)
Phosphatidylcholine (PC) biosynthesis, PE => PC (M00091)
Phosphatidylethanolamine (PE) biosynthesis, ethanolamine => PE (M00092)
Ceramide biosynthesis (M00094)
beta-Oxidation, peroxisome, VLCFA (M00861)
Heme biosynthesis, animals and fungi, glycine => heme (M00868)
Tetrahydrobiopterin biosynthesis, GTP => BH4 (M00842)
Arginine biosynthesis, ornithine => arginine (M00844)
Glycogen degradation, glycogen => glucose-6P (M00855)
Glycogen biosynthesis, glucose-1P => glycogen/starch (M00854)
Lipoic acid biosynthesis, eukaryotes, octanoyl-ACP => dihydrolipoyl-H (M00882)
Lipoic acid biosynthesis, animals and bacteria, octanoyl-ACP => dihydrolipoyl-H => dihydrolipoyl-E2 (M00883)
Molybdenum cofactor biosynthesis, GTP => molybdenum cofactor (M00880)
UDP-GlcNAc biosynthesis, eukaryotes, Fru-6P => UDP-GlcNAc (M00892)
O-glycan biosynthesis, mannose type (core M3) (M00872)
beta-Oxidation, peroxisome, tri/dihydroxycholestanoyl-CoA => choloyl/chenodeoxycholoyl-CoA (M00862)
Pyrimidine deoxyribonucleotide biosynthesis, UDP => dTTP (M00938)
Proline degradation, proline => glutamate (M00970)
Proline metabolism (M00972)
Guanine ribonucleotide degradation, GMP => Urate (M00959)
CMP-Neu5Ac/Neu5Gc biosynthesis, animals, UDP-GlcNAc => CMP-Neu5Ac => CMP-Neu5Gc (M00955)
Betaine metabolism, animals, betaine => glycine (M00974)
Adenine ribonucleotide degradation, AMP => Urate (M00958)
NAD biosynthesis, tryptophan => quinolinate => NAD (M00912)
GDP-L-Fuc biosynthesis, GDP-Man => GDP-L-Fuc (M01016)
C19-Steroid hormone biosynthesis (androgen backdoor pathway), pregnenolone => androsterone => dihydrotestosterone (M00977)
GPI-anchor remodeling (M00983)
UDP-GlcNAc biosynthesis, GlcNAc => UDP-GlcNAc (M01003)
GDP-Man biosynthesis, Man => GDP-Man (M01015)
GDP-L-Fuc biosynthesis, L-Fuc => GDP-L-Fuc (M01001)
GDP-Man biosynthesis, Fru-6P => GDP-Man (M01000)
C19-Steroid hormone biosynthesis, pregnenolone => testosterone => dihydrotestosterone (M00976)

Related pathways:
Glycolysis / Gluconeogenesis; Citrate cycle (TCA cycle); Pentose phosphate pathway; Pentose and glucuronate interconversions; Fructose and mannose metabolism; Galactose metabolism; Ascorbate and aldarate metabolism; Fatty acid biosynthesis; Fatty acid elongation; Fatty acid degradation; Steroid biosynthesis; Primary bile acid biosynthesis; Ubiquinone and other terpenoid-quinone biosynthesis; Steroid hormone biosynthesis; Oxidative phosphorylation; Arginine biosynthesis; Purine metabolism; Caffeine metabolism; Pyrimidine metabolism; Alanine, aspartate and glutamate metabolism; Glycine, serine and threonine metabolism; Cysteine and methionine metabolism; Valine, leucine and isoleucine degradation; Valine, leucine and isoleucine biosynthesis; Lysine degradation; Arginine and proline metabolism; Histidine metabolism; Tyrosine metabolism; Phenylalanine metabolism; Tryptophan metabolism; Phenylalanine, tyrosine and tryptophan biosynthesis; beta-Alanine metabolism; Taurine and hypotaurine metabolism; Phosphonate and phosphinate metabolism; Selenocompound metabolism; D-Amino acid metabolism; Glutathione metabolism; Starch and sucrose metabolism; N-Glycan biosynthesis; Other glycan degradation; Mucin type O-glycan biosynthesis; Various types of N-glycan biosynthesis; Other types of O-glycan biosynthesis; Mannose type O-glycan biosynthesis; Amino sugar and nucleotide sugar metabolism; Neomycin, kanamycin and gentamicin biosynthesis; Glycosaminoglycan degradation; Glycosaminoglycan biosynthesis - chondroitin sulfate / dermatan sulfate; Glycosaminoglycan biosynthesis - keratan sulfate; Glycosaminoglycan biosynthesis - heparan sulfate / heparin; Glycerolipid metabolism; Inositol phosphate metabolism; Glycosylphosphatidylinositol (GPI)-anchor biosynthesis; Glycerophospholipid metabolism; Ether lipid metabolism; Arachidonic acid metabolism; Linoleic acid metabolism; alpha-Linolenic acid metabolism; Sphingolipid metabolism; Glycosphingolipid biosynthesis - lacto and neolacto series; Glycosphingolipid biosynthesis - globo and isoglobo series; Glycosphingolipid biosynthesis - ganglio series; Pyruvate metabolism; Glyoxylate and dicarboxylate metabolism; Propanoate metabolism; Butanoate metabolism; One carbon pool by folate; Thiamine metabolism; Riboflavin metabolism; Vitamin B6 metabolism; Nicotinate and nicotinamide metabolism; Pantothenate and CoA biosynthesis; Biotin metabolism; Lipoic acid metabolism; Folate biosynthesis; Retinol metabolism; Porphyrin metabolism; Terpenoid backbone biosynthesis; Nitrogen metabolism; Sulfur metabolism; Metabolism of xenobiotics by cytochrome P450; Drug metabolism - cytochrome P450; Drug metabolism - other enzymes; Biosynthesis of unsaturated fatty acids
